Organism: Rattus norvegicus
Category: Metabolite Pathway / Metabolic
Propagated by homology from SMP0024495

Reactions among these elements:
1. Dihydroxyacetone phosphate + NADH => Glycerol 3-phosphate + NAD; catalysed by Glycerol-3-phosphate dehydrogenase [NAD(+)], cytoplasmic
2. γ-Linolenoyl-CoA + Glycerol 3-phosphate => Coenzyme A + LysoPA(18:3(6Z,9Z,12Z)/0:0); catalysed by Glycerol-3-phosphate acyltransferase (Gpat2)
3. LysoPA(18:3(6Z,9Z,12Z)/0:0) + Tetracosanoyl-CoA   => Coenzyme A + PA(18:3(6Z,9Z,12Z)/24:0); catalysed by 1-Acyl-sn-glycerol-3-phosphate acyltransferase
4. PA(18:3(6Z,9Z,12Z)/24:0) + Water => DG(18:3(6Z,9Z,12Z)/24:0/0:0) + Phosphate; catalysed by Phosphatidate phosphatase
5. DG(18:3(6Z,9Z,12Z)/24:0/0:0) + α-Linolenoyl-CoA => TG(18:3(6Z,9Z,12Z)/24:0/18:3(9Z,12Z,15Z)) + Coenzyme A; catalysed by Diacylglycerol O-acyltransferase

Proteins:
Glycerol-3-phosphate dehydrogenase [NAD(+)], cytoplasmic (Gpd1, Q5I0F4)

Metabolites:
Coenzyme A; DG(18:3(6Z,9Z,12Z)/24:0/0:0); Dihydroxyacetone phosphate; Glycerol 3-phosphate; Hydrogen Ion; LysoPA(18:3(6Z,9Z,12Z)/0:0); NAD; NADH; PA(18:3(6Z,9Z,12Z)/24:0); Phosphate; Tetracosanoyl-CoA  ; TG(18:3(6Z,9Z,12Z)/24:0/18:3(9Z,12Z,15Z)); Water; α-Linolenoyl-CoA; γ-Linolenoyl-CoA

Description:
A triglyceride (TG, triacylglycerol, TAG, or triacylglyceride) is an ester derived from glycerol and three fatty acids. Triglycerides are the main constituents of body fat in humans and other animals, as well as vegetable fat. They are also present in the blood to enable the bidirectional transference of adipose fat and blood glucose from the liver, and are a major component of human skin oils. (Wikipedia) De novo biosynthesis of triglycerides is also known as the phosphatidic acid pathway, and it is mainly associated with the liver and adipose tissue. All membrane-localized enzymes are coloured dark green in the image. First, dihydroxyacetone phosphate (or glycerone phosphate) from glycolysis is used by the cytosolic enzyme glycerol-3-phosphate dehydrogenase [NAD(+)] to synthesize sn-glycerol 3-phosphate. Second, the mitochondrial outer membrane enzyme glycerol-3-phosphate acyltransferase esterifies an acyl-group to the sn-1 position of sn-glycerol 3-phosphate to form 1-acyl-sn-glycerol 3-phosphate (lysophosphatidic acid or LPA). The next three steps are localized to the endoplasmic reticulum membrane. The enzyme 1-acyl-sn-glycerol-3-phosphate acyltransferase converts LPA into phosphatidic acid (1,2-diacyl-sn-glycerol 3-phosphate) by esterifying an acyl-group to the sn-2 position of the glycerol backbone. Next, magnesium-dependent phosphatidate phosphatase catalyzes the conversion of phosphatidic acid into diacylglycerol. Last, the enzyme diacylglycerol O-acyltransferase synthesizes triacylglycerol from diacylglycerol and a fatty acyl-CoA.

References:
PMID 15057822, PMID 22673903

Pathway: De Novo Triacylglycerol Biosynthesis TG(18:3(6Z,9Z,12Z)/24:0/18:3(9Z,12Z,15Z)) (SMP0173175)